Fatty acid elongation in Pseudomonas citronellolis
Subsystem of Pseudomonas_citronellolis_P3B5_SEED_model (roschlec/phdproject), a genome-scale metabolic model of Pseudomonas citronellolis. It holds 18 reactions and 32 genes.
The model file names no subsystems; reactions are grouped by the subsystem or pathway that their identifiers have in BiGG, VMH, KEGG or MetaCyc, so a group may be only a fragment of its pathway.

1. (S)-3-Hydroxyhexadecanoyl-CoA:NAD+ oxidoreductase (rxn03239_c0), EC 1.1.1.211, 1.1.1.35
   NAD + (S)-3-Hydroxyhexadecanoyl-CoA ⇌ NADH + H+ + 3-Oxopalmitoyl-CoA  (cytosol_0)
   Genes: ((fig|53408.12.peg.3866 or fig|53408.12.peg.3909) and (fig|53408.12.peg.1923 or fig|53408.12.peg.357 or fig|53408.12.peg.6159 or fig|53408.12.peg.3866 or fig|53408.12.peg.2879 or fig|53408.12.peg.67 or fig|53408.12.peg.3027 or fig|53408.12.peg.62 or fig|53408.12.peg.4229)) or (fig|53408.12.peg.4229 or fig|53408.12.peg.2879 or fig|53408.12.peg.357 or fig|53408.12.peg.1923 or fig|53408.12.peg.3866 or fig|53408.12.peg.6159 or fig|53408.12.peg.3027 or fig|53408.12.peg.62 or fig|53408.12.peg.67)

2. myristoyl-CoA:acetylCoA C-myristoyltransferase (rxn02804_c0), EC 2.3.1.155, 2.3.1.16
   Acetyl-CoA + Myristoyl-CoA ⇌ CoA + 3-Oxopalmitoyl-CoA  (cytosol_0)
   Genes: fig|53408.12.peg.3867 or fig|53408.12.peg.4238 or fig|53408.12.peg.2545 or fig|53408.12.peg.5382 or fig|53408.12.peg.1924 or fig|53408.12.peg.4228 or fig|53408.12.peg.3882 or fig|53408.12.peg.4276 or fig|53408.12.peg.5514

3. Hexanoyl-CoA:acetyl-CoA C-acyltransferase (rxn03248_c0), EC 2.3.1.16
   Acetyl-CoA + Hexanoyl-CoA ⇌ CoA + 3-Oxooctanoyl-CoA  (cytosol_0)
   Genes: fig|53408.12.peg.5514 or fig|53408.12.peg.4276 or fig|53408.12.peg.4228 or fig|53408.12.peg.3882 or fig|53408.12.peg.3867 or fig|53408.12.peg.4238 or fig|53408.12.peg.2545 or fig|53408.12.peg.5382 or fig|53408.12.peg.1924

4. (S)-Hydroxyoctanoyl-CoA:NAD+ oxidoreductase (rxn03246_c0), EC 1.1.1.211, 1.1.1.35
   NAD + (S)-Hydroxyoctanoyl-CoA ⇌ NADH + H+ + 3-Oxooctanoyl-CoA  (cytosol_0)
   Genes: ((fig|53408.12.peg.3909 or fig|53408.12.peg.3866) and (fig|53408.12.peg.4229 or fig|53408.12.peg.2879 or fig|53408.12.peg.357 or fig|53408.12.peg.1923 or fig|53408.12.peg.3866 or fig|53408.12.peg.6159 or fig|53408.12.peg.3027 or fig|53408.12.peg.62 or fig|53408.12.peg.67)) or (fig|53408.12.peg.67 or fig|53408.12.peg.3027 or fig|53408.12.peg.62 or fig|53408.12.peg.1923 or fig|53408.12.peg.357 or fig|53408.12.peg.6159 or fig|53408.12.peg.3866 or fig|53408.12.peg.2879 or fig|53408.12.peg.4229)

5. (S)-Hydroxydecanoyl-CoA hydro-lyase (rxn03245_c0), EC 4.2.1.17, 4.2.1.74
   (S)-Hydroxydecanoyl-CoA ⇌ H2O + (2E)-Decenoyl-CoA  (cytosol_0)
   Genes: fig|53408.12.peg.67 or fig|53408.12.peg.2250 or fig|53408.12.peg.4263 or fig|53408.12.peg.4222 or fig|53408.12.peg.1923 or fig|53408.12.peg.4932 or fig|53408.12.peg.357 or fig|53408.12.peg.5084 or fig|53408.12.peg.225 or fig|53408.12.peg.2222 or fig|53408.12.peg.5271

6. (S)-3-Hydroxydodecanoyl-CoA hydro-lyase (rxn02911_c0), EC 4.2.1.17, 4.2.1.74
   (S)-3-Hydroxydodecanoyl-CoA ⇌ H2O + (2E)-Dodecenoyl-CoA  (cytosol_0)
   Genes: fig|53408.12.peg.5084 or fig|53408.12.peg.2222 or fig|53408.12.peg.5271 or fig|53408.12.peg.225 or fig|53408.12.peg.2250 or fig|53408.12.peg.67 or fig|53408.12.peg.4263 or fig|53408.12.peg.4222 or fig|53408.12.peg.4932 or fig|53408.12.peg.1923 or fig|53408.12.peg.357

7. (S)-3-Hydroxytetradecanoyl-CoA:NAD+ oxidoreductase (rxn06777_c0), EC 1.1.1.211, 1.1.1.35
   NAD + (S)-3-Hydroxytetradecanoyl-CoA ⇌ NADH + H+ + 3-Oxotetradecanoyl-CoA  (cytosol_0)
   Genes: ((fig|53408.12.peg.2879 or fig|53408.12.peg.3866 or fig|53408.12.peg.6159 or fig|53408.12.peg.1923 or fig|53408.12.peg.357 or fig|53408.12.peg.62 or fig|53408.12.peg.3027 or fig|53408.12.peg.67 or fig|53408.12.peg.4229) and (fig|53408.12.peg.3866 or fig|53408.12.peg.3909)) or (fig|53408.12.peg.67 or fig|53408.12.peg.3027 or fig|53408.12.peg.62 or fig|53408.12.peg.357 or fig|53408.12.peg.1923 or fig|53408.12.peg.6159 or fig|53408.12.peg.3866 or fig|53408.12.peg.2879 or fig|53408.12.peg.4229)

8. Lauroyl-CoA:acetyl-CoA C-acyltransferase (rxn06510_c0), EC 2.3.1.16
   Acetyl-CoA + Lauroyl-CoA ⇌ CoA + 3-Oxotetradecanoyl-CoA  (cytosol_0)
   Genes: fig|53408.12.peg.4228 or fig|53408.12.peg.3882 or fig|53408.12.peg.3867 or fig|53408.12.peg.4238 or fig|53408.12.peg.2545 or fig|53408.12.peg.1924 or fig|53408.12.peg.5382 or fig|53408.12.peg.5514 or fig|53408.12.peg.4276

9. (S)-3-Hydroxyhexadecanoyl-CoA hydro-lyase (rxn03240_c0), EC 4.2.1.17, 4.2.1.74
   (S)-3-Hydroxyhexadecanoyl-CoA ⇌ H2O + (2E)-Hexadecenoyl-CoA  (cytosol_0)
   Genes: fig|53408.12.peg.2250 or fig|53408.12.peg.67 or fig|53408.12.peg.357 or fig|53408.12.peg.4932 or fig|53408.12.peg.1923 or fig|53408.12.peg.4263 or fig|53408.12.peg.4222 or fig|53408.12.peg.5084 or fig|53408.12.peg.5271 or fig|53408.12.peg.2222 or fig|53408.12.peg.225

10. (S)-Hydroxydecanoyl-CoA:NAD+ oxidoreductase (rxn03244_c0), EC 1.1.1.211, 1.1.1.35
   NAD + (S)-Hydroxydecanoyl-CoA ⇌ NADH + H+ + 3-Oxodecanoyl-CoA  (cytosol_0)
   Genes: ((fig|53408.12.peg.4229 or fig|53408.12.peg.62 or fig|53408.12.peg.3027 or fig|53408.12.peg.67 or fig|53408.12.peg.2879 or fig|53408.12.peg.3866 or fig|53408.12.peg.6159 or fig|53408.12.peg.357 or fig|53408.12.peg.1923) and (fig|53408.12.peg.3909 or fig|53408.12.peg.3866)) or (fig|53408.12.peg.4229 or fig|53408.12.peg.2879 or fig|53408.12.peg.6159 or fig|53408.12.peg.3866 or fig|53408.12.peg.1923 or fig|53408.12.peg.357 or fig|53408.12.peg.62 or fig|53408.12.peg.3027 or fig|53408.12.peg.67)

11. Octanoyl-CoA:acetyl-CoA C-acyltransferase (rxn02680_c0), EC 2.3.1.16
   Acetyl-CoA + Octanoyl-CoA ⇌ CoA + 3-Oxodecanoyl-CoA  (cytosol_0)
   Genes: fig|53408.12.peg.2545 or fig|53408.12.peg.4238 or fig|53408.12.peg.3867 or fig|53408.12.peg.5382 or fig|53408.12.peg.1924 or fig|53408.12.peg.4228 or fig|53408.12.peg.3882 or fig|53408.12.peg.4276 or fig|53408.12.peg.5514

12. (S)-Hydroxyoctanoyl-CoA hydro-lyase (rxn03247_c0), EC 4.2.1.17, 4.2.1.74
   (S)-Hydroxyoctanoyl-CoA ⇌ H2O + (2E)-Octenoyl-CoA  (cytosol_0)
   Genes: fig|53408.12.peg.5084 or fig|53408.12.peg.2222 or fig|53408.12.peg.225 or fig|53408.12.peg.5271 or fig|53408.12.peg.2250 or fig|53408.12.peg.67 or fig|53408.12.peg.4263 or fig|53408.12.peg.4222 or fig|53408.12.peg.357 or fig|53408.12.peg.4932 or fig|53408.12.peg.1923

13. Decanoyl-CoA:acetyl-CoA C-acyltransferase (rxn03243_c0), EC 2.3.1.16
   Acetyl-CoA + Decanoyl-CoA ⇌ CoA + 3-Oxododecanoyl-CoA  (cytosol_0)
   Genes: fig|53408.12.peg.3867 or fig|53408.12.peg.2545 or fig|53408.12.peg.4238 or fig|53408.12.peg.5382 or fig|53408.12.peg.1924 or fig|53408.12.peg.4228 or fig|53408.12.peg.3882 or fig|53408.12.peg.4276 or fig|53408.12.peg.5514

14. (S)-3-Hydroxydodecanoyl-CoA:NAD+ oxidoreductase (rxn03242_c0), EC 1.1.1.211, 1.1.1.35
   NAD + (S)-3-Hydroxydodecanoyl-CoA ⇌ NADH + H+ + 3-Oxododecanoyl-CoA  (cytosol_0)
   Genes: ((fig|53408.12.peg.2879 or fig|53408.12.peg.1923 or fig|53408.12.peg.357 or fig|53408.12.peg.3866 or fig|53408.12.peg.6159 or fig|53408.12.peg.3027 or fig|53408.12.peg.62 or fig|53408.12.peg.67 or fig|53408.12.peg.4229) and (fig|53408.12.peg.3909 or fig|53408.12.peg.3866)) or (fig|53408.12.peg.3027 or fig|53408.12.peg.62 or fig|53408.12.peg.67 or fig|53408.12.peg.2879 or fig|53408.12.peg.357 or fig|53408.12.peg.1923 or fig|53408.12.peg.3866 or fig|53408.12.peg.6159 or fig|53408.12.peg.4229)

15. (3S)-3-Hydroxyacyl-CoA:NAD+ oxidoreductase (rxn06037_c0), EC 1.1.1.-, 1.1.1.211, 1.1.1.35
   NAD + (S)-3-Hydroxyacyl-CoA ⇌ NADH + H+ + 3-Oxoacyl-CoA  (cytosol_0)
   Genes: fig|53408.12.peg.4229 or fig|53408.12.peg.1923 or fig|53408.12.peg.357 or fig|53408.12.peg.3866 or fig|53408.12.peg.6159 or fig|53408.12.peg.2879 or fig|53408.12.peg.67 or fig|53408.12.peg.3027 or fig|53408.12.peg.62

16. (S)-Hydroxyhexanoyl-CoA:NAD+ oxidoreductase (rxn03249_c0), EC 1.1.1.211, 1.1.1.35
   NAD + (S)-Hydroxyhexanoyl-CoA ⇌ NADH + H+ + 3-Oxohexanoyl-CoA  (cytosol_0)
   Genes: ((fig|53408.12.peg.67 or fig|53408.12.peg.62 or fig|53408.12.peg.3027 or fig|53408.12.peg.6159 or fig|53408.12.peg.3866 or fig|53408.12.peg.357 or fig|53408.12.peg.1923 or fig|53408.12.peg.2879 or fig|53408.12.peg.4229) and (fig|53408.12.peg.3866 or fig|53408.12.peg.3909)) or (fig|53408.12.peg.1923 or fig|53408.12.peg.357 or fig|53408.12.peg.6159 or fig|53408.12.peg.3866 or fig|53408.12.peg.2879 or fig|53408.12.peg.67 or fig|53408.12.peg.3027 or fig|53408.12.peg.62 or fig|53408.12.peg.4229)

17. butanoyl CoA acetyl CoA C butanoyltransferase (rxn00874_c0), EC 2.3.1.16, 2.3.1.9
   Acetyl-CoA + Butyryl-CoA ⇌ CoA + 3-Oxohexanoyl-CoA  (cytosol_0)
   Genes: (fig|53408.12.peg.4276 or fig|53408.12.peg.5514 or fig|53408.12.peg.3867 or fig|53408.12.peg.2545 or fig|53408.12.peg.4238 or fig|53408.12.peg.1924 or fig|53408.12.peg.5382 or fig|53408.12.peg.4228 or fig|53408.12.peg.3882) or (fig|53408.12.peg.5514 or fig|53408.12.peg.3035 or fig|53408.12.peg.996 or fig|53408.12.peg.2244 or fig|53408.12.peg.4276 or fig|53408.12.peg.4228 or fig|53408.12.peg.3028 or fig|53408.12.peg.4237 or fig|53408.12.peg.3882 or fig|53408.12.peg.2545 or fig|53408.12.peg.3867 or fig|53408.12.peg.5382 or fig|53408.12.peg.1924)

18. (S)-3-Hydroxytetradecanoyl-CoA hydro-lyase (rxn03241_c0), EC 4.2.1.17, 4.2.1.74
   (S)-3-Hydroxytetradecanoyl-CoA ⇌ H2O + (2E)-Tetradecenoyl-CoA  (cytosol_0)
   Genes: fig|53408.12.peg.5084 or fig|53408.12.peg.5271 or fig|53408.12.peg.2222 or fig|53408.12.peg.225 or fig|53408.12.peg.67 or fig|53408.12.peg.2250 or fig|53408.12.peg.4932 or fig|53408.12.peg.1923 or fig|53408.12.peg.357 or fig|53408.12.peg.4263 or fig|53408.12.peg.4222